Peroxisome - Hyphomicrobium sp. 1Nfss2.1
KEGG pathway hyph04146
Organism: Hyphomicrobium sp. 1Nfss2.1 (Prokaryotes > Bacteria > Alphaproteobacteria > Hyphomicrobium)
Projected from a reference pathway through KEGG orthologs, so not all of it need apply to this organism.
Only part of this genome's gene assignments is listed here.
Class: Cellular Processes > Transport and catabolism

Genes
icd (HNF_0707): isocitrate dehydrogenase [K00031; EC 1.1.1.42]
sgaA (HNF_1898): alanine-glyoxylate transaminase / serine-glyoxylate transaminase / serine-pyruvate transaminase [K00830; EC 2.6.1.44, 2.6.1.45, 2.6.1.51]
sgaA (HNF_2813): alanine-glyoxylate transaminase / serine-glyoxylate transaminase / serine-pyruvate transaminase [K00830; EC 2.6.1.44, 2.6.1.45, 2.6.1.51]
lcfA (HNF_0112): long-chain-fatty-acid---CoA ligase [K01897; EC 6.2.1.3]
sodA (HNF_3649): superoxide dismutase, Fe-Mn family [K04564; EC 1.15.1.1]
